ARGDEGRAD-PWY2 in an organism or community that the file does not name
Subsystem of filtered-Reactions.tbl (DriesClose/Validation-PaRMMoSaHN), a genome-scale metabolic model of an organism or community that the file does not name. It holds 3 reactions and 2 genes.

- CO2 + NH3 + ATP <-> 2 H+ + ADP + Carbamoylphosphate in the cytosol. ATP:carbamate phosphotransferase (EC 2.7.2.2), encoded by KMAKEL_12760 or KMAKEL_18955.
- ATP + Carbamate <-> ADP + Carbamoylphosphate in the cytosol. ATP:carbamate phosphotransferase (EC 2.7.2.2), encoded by KMAKEL_12760 or KMAKEL_18955.
- Carbamoylphosphate + Ornithine -> H+ + Phosphate + Citrulline in the cytosol. Carbamoyl-phosphate:L-ornithine carbamoyltransferase (EC 2.1.3.3), no gene assigned.